# Metabolic pathways - Sphingomonas alpina (part 7 of 8)
KEGG pathway spap01100
Organism: Sphingomonas alpina (Prokaryotes > Bacteria > Alphaproteobacteria > Sphingomonas)
The steps and any description are KEGG's general ones. This genome's genes are matched to them by orthology.

[Further reactions]
* N-Acetyl-D-glucosamine <=> N-Acetyl-alpha-D-glucosamine 1-phosphate. N-Acetyl-D-glucosamine + ATP <=> N-Acetyl-alpha-D-glucosamine 1-phosphate + ADP (R08968, EC 2.7.1.162, 2.7.1.-). Catalysed by N-acetylmuramate 1-kinase: H3Z74_07760.
* Chitobiose <=> N-Acetyl-D-glucosamine. Chitobiose + H2O <=> 2 N-Acetyl-D-glucosamine (R00022, EC 3.2.1.52). Catalysed by beta-N-acetylhexosaminidase: H3Z74_04795; hexosaminidase: H3Z74_19505.
* Uroporphyrinogen I <=> Coproporphyrinogen I. Uroporphyrinogen I <=> Coproporphyrinogen I + 4 CO2 (R04972, EC 4.1.1.37). Catalysed by uroporphyrinogen decarboxylase: H3Z74_20675.
* Heme <=> Heme O. Heme + H2O + trans,trans-Farnesyl diphosphate <=> Heme O + Diphosphate (R07411, EC 2.5.1.141). Catalysed by heme o synthase: H3Z74_19095.
* Heme O <=> Heme A. Heme O + H2O + 2 Acceptor <=> Heme A + 2 Reduced acceptor (R07412, EC 1.17.99.9). Catalysed by heme a synthase: H3Z74_11820.
* L-Proline <=> Hydroxyproline. L-Proline + 2-Oxoglutarate + Oxygen <=> Hydroxyproline + Succinate + CO2 (R01252, EC 1.14.11.2). Catalysed by prolyl 4-hydroxylase: H3Z74_07065, H3Z74_11065, H3Z74_13670.
* Hydroxyproline <=> L-1-Pyrroline-3-hydroxy-5-carboxylate. Hydroxyproline + NAD+ <=> L-1-Pyrroline-3-hydroxy-5-carboxylate + NADH + H+ (R03291, EC 1.5.1.2). Catalysed by pyrroline-5-carboxylate reductase: H3Z74_02960, proC.
* Hydroxyproline <=> L-1-Pyrroline-3-hydroxy-5-carboxylate. Hydroxyproline + NADP+ <=> L-1-Pyrroline-3-hydroxy-5-carboxylate + NADPH + H+ (R03293, EC 1.5.1.2). Catalysed by pyrroline-5-carboxylate reductase: H3Z74_02960, proC.
* UMP <=> UTP. UTP + H2O <=> UMP + Diphosphate (R00662, EC 3.6.1.9, 3.6.1.-). Catalysed by nucleoside triphosphate diphosphatase: mazG; nucleoside triphosphate pyrophosphatase: maf.
* UMP <=> Uridine. UMP + H2O <=> Uridine + Orthophosphate (R00963, EC 3.1.3.5). Catalysed by 5'/3'-nucleotidase: surE.
* Riboflavin <=> FMN. FMN + H2O <=> Riboflavin + Orthophosphate (R00548, EC 3.1.3.2). Catalysed by acid phosphatase (class A): H3Z74_08510.
* Thiamin diphosphate <=> Thiamin triphosphate. Thiamin diphosphate + ADP <=> Thiamin triphosphate + AMP (R11319, EC 2.7.4.3). Catalysed by adenylate kinase: H3Z74_14245.
* 1-Phosphatidyl-D-myo-inositol <=> Inositol 1-phosphate. 1-Phosphatidyl-D-myo-inositol + H2O <=> Inositol 1-phosphate + 1,2-Diacyl-sn-glycerol (R03332, EC 3.1.4.3). Catalysed by phospholipase C: H3Z74_02655.
* Inositol 1-phosphate <=> myo-Inositol. Inositol 1-phosphate + H2O <=> myo-Inositol + Orthophosphate (R01185, EC 3.1.3.25). Catalysed by myo-inositol-1(or 4)-monophosphatase: H3Z74_03095, H3Z74_10800.
* Triacylated phosphatidyl-myo-inositol monomannoside <=> Triacylated phosphatidyl-myo-inositol dimannoside. GDP-D-mannose + Triacylated phosphatidyl-myo-inositol monomannoside <=> GDP + Triacylated phosphatidyl-myo-inositol dimannoside (R12041, EC 2.4.1.346). Catalysed by phosphatidyl-myo-inositol dimannoside synthase: H3Z74_12645.
* Triacylated phosphatidyl-myo-inositol dimannoside <=> Triacylated phosphatidyl-myo-inositol trimannoside. GDP-D-mannose + Triacylated phosphatidyl-myo-inositol dimannoside <=> GDP + Triacylated phosphatidyl-myo-inositol trimannoside (R11994, EC 2.4.1.-). Catalysed by alpha-1,6-mannosyltransferase: H3Z74_18995.
* Phosphatidyl-myo-inositol monomannoside <=> Phosphatidyl-myo-inositol dimannoside. GDP-D-mannose + Phosphatidyl-myo-inositol monomannoside <=> GDP + Phosphatidyl-myo-inositol dimannoside (R12040, EC 2.4.1.346). Catalysed by phosphatidyl-myo-inositol dimannoside synthase: H3Z74_12645.
* Menaquinone <=> Menaquinol. Menaquinone + H+ + NADH <=> Menaquinol + NAD+ (R02964, EC 1.6.5.2). Catalysed by NAD(P)H dehydrogenase (quinone): H3Z74_03275, H3Z74_05175, H3Z74_16490; NAD(P)H dehydrogenase (quinone): wrbA (H3Z74_11395); NAD(P)H dehydrogenase (quinone): H3Z74_12440.
* 2-Polyprenyl-6-methoxyphenol <=> 2-Polyprenyl-6-methoxy-1,4-benzoquinone. 2-Polyprenyl-6-methoxyphenol + Oxygen <=> 2-Polyprenyl-6-methoxy-1,4-benzoquinone + H2O (R08773, EC 1.14.13.-). Catalysed by 2-octaprenyl-6-methoxyphenol hydroxylase: H3Z74_20800.
* 2-Polyprenyl-6-methoxy-1,4-benzoquinone <=> 2-Polyprenyl-3-methyl-6-methoxy-1,4-benzoquinone. 2-Polyprenyl-6-methoxy-1,4-benzoquinone + S-Adenosyl-L-methionine <=> 2-Polyprenyl-3-methyl-6-methoxy-1,4-benzoquinone + S-Adenosyl-L-homocysteine (R08774). Catalysed by demethylmenaquinone methyltransferase / 2-methoxy-6-polyprenyl-1,4-benzoquinol methylase: H3Z74_12570.
* 2-Polyprenyl-3-methyl-6-methoxy-1,4-benzoquinone <=> 2-Polyprenyl-3-methyl-5-hydroxy-6-methoxy-1,4-benzoquinone. 2-Polyprenyl-3-methyl-6-methoxy-1,4-benzoquinone + Reduced acceptor + Oxygen <=> 2-Polyprenyl-3-methyl-5-hydroxy-6-methoxy-1,4-benzoquinone + Acceptor + H2O (R08775, EC 1.14.13.-). Catalysed by 3-demethoxyubiquinol 3-hydroxylase: H3Z74_22910.
* Links Ubiquinol and Ubiquinone. 2 Ubiquinol + Oxygen + 4 H+ <=> 2 Ubiquinone + 2 H2O + 4 H+ (R11325, EC 7.1.1.7). Catalysed by cytochrome bd ubiquinol oxidase subunit I: H3Z74_12810; cytochrome bd ubiquinol oxidase subunit II: cydB (H3Z74_12805).
* Links Ubiquinol and Ubiquinone. 2 Ubiquinol + Oxygen + 8 H+ <=> 2 Ubiquinone + 2 H2O + 8 H+ (R11335, EC 7.1.1.3). Catalysed by cytochrome o ubiquinol oxidase subunit II: cyoA (H3Z74_13020); cytochrome o ubiquinol oxidase subunit I: cyoB (H3Z74_13015).
* meso-2,6-Diaminoheptanedioate <=> UDP-N-acetylmuramoyl-L-alanyl-gamma-D-glutamyl-meso-2,6-diaminopimelate. ATP + UDP-N-acetylmuramoyl-L-alanyl-D-glutamate + meso-2,6-Diaminoheptanedioate <=> ADP + Orthophosphate + UDP-N-acetylmuramoyl-L-alanyl-gamma-D-glutamyl-meso-2,6-diaminopimelate (R02788, EC 6.3.2.13). Catalysed by UDP-N-acetylmuramoyl-L-alanyl-D-glutamate--2,6-diaminopimelate ligase: H3Z74_04700.
* UDP-N-acetylmuramoyl-L-alanyl-gamma-D-glutamyl-meso-2,6-diaminopimelate <=> UDP-N-acetylmuramoyl-L-alanyl-D-glutamyl-6-carboxy-L-lysyl-D-alanyl-D-alanine. ATP + UDP-N-acetylmuramoyl-L-alanyl-gamma-D-glutamyl-meso-2,6-diaminopimelate + D-Alanyl-D-alanine <=> ADP + Orthophosphate + UDP-N-acetylmuramoyl-L-alanyl-D-glutamyl-6-carboxy-L-lysyl-D-alanyl-D-alanine (R04617, EC 6.3.2.10). Catalysed by UDP-N-acetylmuramoyl-tripeptide--D-alanyl-D-alanine ligase: H3Z74_04705.
* UDP-N-acetylmuramoyl-L-alanyl-D-glutamyl-6-carboxy-L-lysyl-D-alanyl-D-alanine <=> Undecaprenyl-diphospho-N-acetylmuramoyl-L-alanyl-D-glutamyl-meso-2,6-diaminopimeloyl-D-alanyl-D-alanine. UDP-N-acetylmuramoyl-L-alanyl-D-glutamyl-6-carboxy-L-lysyl-D-alanyl-D-alanine + di-trans,poly-cis-Undecaprenyl phosphate <=> UMP + Undecaprenyl-diphospho-N-acetylmuramoyl-L-alanyl-D-glutamyl-meso-2,6-diaminopimeloyl-D-alanyl-D-alanine (R05630, EC 2.7.8.13). Catalysed by phospho-N-acetylmuramoyl-pentapeptide-transferase: H3Z74_04710.
* Undecaprenyl-diphospho-N-acetylmuramoyl-L-alanyl-D-glutamyl-meso-2,6-diaminopimeloyl-D-alanyl-D-alanine <=> Undecaprenyl-diphospho-N-acetylmuramoyl-(N-acetylglucosamine)-L-alanyl-D-glutamyl-meso-2,6-diaminopimeloyl-D-alanyl-D-alanine. Undecaprenyl-diphospho-N-acetylmuramoyl-L-alanyl-D-glutamyl-meso-2,6-diaminopimeloyl-D-alanyl-D-alanine + UDP-N-acetyl-alpha-D-glucosamine <=> Undecaprenyl-diphospho-N-acetylmuramoyl-(N-acetylglucosamine)-L-alanyl-D-glutamyl-meso-2,6-diaminopimeloyl-D-alanyl-D-alanine + UDP (R05032, EC 2.4.1.227). Catalysed by UDP-N-acetylglucosamine--N-acetylmuramyl-(pentapeptide) pyrophosphoryl-undecaprenol N-acetylglucosamine transferase: murG (H3Z74_04725).
* UDP-glucose <=> D-Glucose 1-phosphate. UDP-glucose + H2O <=> UMP + D-Glucose 1-phosphate (R00287, EC 3.6.1.9). Catalysed by nucleoside triphosphate diphosphatase: mazG.
* Sucrose <=> D-Glucose + D-Fructose. Sucrose + H2O <=> D-Fructose + D-Glucose (R00801, EC 3.2.1.20). Catalysed by alpha-glucosidase: H3Z74_00935, H3Z74_12270.
* alpha,alpha-Trehalose <=> D-Glucose. alpha,alpha-Trehalose + Orthophosphate <=> D-Glucose + beta-D-Glucose 1-phosphate (R02727, EC 2.4.1.64). Catalysed by alpha,alpha-trehalose phosphorylase: H3Z74_18460.
* Cellobiose <=> D-Glucose. Cellobiose + H2O <=> 2 D-Glucose (R00306, EC 3.2.1.21). Catalysed by beta-glucosidase: H3Z74_06780, H3Z74_15835, H3Z74_16935, H3Z74_18705, H3Z74_19590; beta-glucosidase: H3Z74_00455, H3Z74_00615, H3Z74_00810, H3Z74_11165.
* Cellodextrin <=> Cellobiose. Cellodextrin + (n-2) H2O <=> (n-2) D-Glucose + Cellobiose (R02887, EC 3.2.1.21). Catalysed by beta-glucosidase: H3Z74_06780, H3Z74_15835, H3Z74_16935, H3Z74_18705, H3Z74_19590; beta-glucosidase: H3Z74_00455, H3Z74_00615, H3Z74_00810, H3Z74_11165.
* beta-D-Glucoside <=> D-Glucose. beta-D-Glucoside + H2O <=> D-Glucose + ROH (R03527, EC 3.2.1.21). Catalysed by beta-glucosidase: H3Z74_06780, H3Z74_15835, H3Z74_16935, H3Z74_18705, H3Z74_19590; beta-glucosidase: H3Z74_00455, H3Z74_00615, H3Z74_00810, H3Z74_11165.
* D-Glucuronolactone <=> D-Glucarate. D-Glucuronolactone + NAD+ + 2 H2O <=> D-Glucarate + NADH + H+ (R02957, EC 1.2.1.3). Catalysed by aldehyde dehydrogenase (NAD+): H3Z74_12020.
* O-Succinyl-L-homoserine <=> L-Homocysteine. O-Succinyl-L-homoserine + Hydrogen sulfide <=> L-Homocysteine + Succinate (R01288, EC 2.5.1.-). Catalysed by O-succinylhomoserine sulfhydrylase: H3Z74_14805.
* Indole-3-acetaldehyde <=> Indole-3-acetate. Indole-3-acetaldehyde + NAD+ + H2O <=> Indole-3-acetate + NADH + H+ (R02678, EC 1.2.1.3). Catalysed by aldehyde dehydrogenase (NAD+): H3Z74_12020.
* (Indol-3-yl)acetamide <=> Indole-3-acetate. (Indol-3-yl)acetamide + H2O <=> Indole-3-acetate + Ammonia (R03096, EC 3.5.1.4). Catalysed by amidase: H3Z74_02895, H3Z74_02900, H3Z74_10940, H3Z74_11155, H3Z74_13415, H3Z74_20065, H3Z74_23635.
* Benzoyl-CoA <=> Benzoate. ATP + Benzoate + CoA <=> AMP + Diphosphate + Benzoyl-CoA (R01422, EC 6.2.1.25). Catalysed by benzoate-CoA ligase: H3Z74_17260.
* 4-Hydroxybenzoyl-CoA <=> 4-Hydroxybenzoate. 4-Hydroxybenzoyl-CoA + H2O <=> 4-Hydroxybenzoate + CoA (R01301, EC 3.1.2.23). Catalysed by 4-hydroxybenzoyl-CoA thioesterase: H3Z74_18235.
* L-Formylkynurenine <=> Formylanthranilate. L-Formylkynurenine + H2O <=> Formylanthranilate + L-Alanine (R03936, EC 3.7.1.3). Catalysed by kynureninase: kynU.
* Anthranilate <=> L-Kynurenine. L-Kynurenine + H2O <=> Anthranilate + L-Alanine (R00987, EC 3.7.1.3). Catalysed by kynureninase: kynU.
* 3-Hydroxyanthranilate <=> Cinnavalininate. 2 3-Hydroxyanthranilate + 4 Oxygen <=> Cinnavalininate + 2 Superoxide + 2 Hydrogen peroxide + 2 H+ (R02670, EC 1.11.1.21, 1.11.1.6). Catalysed by catalase: H3Z74_04140, H3Z74_11575; catalase-peroxidase: katG.
* Nicotinate D-ribonucleotide <=> Nicotinate. Nicotinate D-ribonucleotide + Diphosphate + ADP + Orthophosphate <=> Nicotinate + 5-Phospho-alpha-D-ribose 1-diphosphate + ATP + H2O + H+ (R01724, EC 6.3.4.21). Catalysed by nicotinate phosphoribosyltransferase: pncB (H3Z74_01860).
* Nicotinate <=> Nicotinamide. Nicotinamide + H2O <=> Nicotinate + Ammonia (R01268, EC 3.5.1.19). Catalysed by nicotinamidase/pyrazinamidase: H3Z74_01865.
* Nicotinate D-ribonucleotide <=> Deamino-NAD+. Deamino-NAD+ + H2O <=> AMP + Nicotinate D-ribonucleotide (R03004, EC 3.6.1.22, 3.6.1.9). Catalysed by NAD+ diphosphatase: nudC (H3Z74_23025); nucleoside triphosphate diphosphatase: mazG.
* Nicotinate D-ribonucleotide <=> Nicotinate D-ribonucleoside. Nicotinate D-ribonucleotide + H2O <=> Nicotinate D-ribonucleoside + Orthophosphate (R03346, EC 3.1.3.5). Catalysed by 5'/3'-nucleotidase: surE.
* NAD+ <=> NADP+. ATP + NAD+ <=> ADP + NADP+ (R00104, EC 2.7.1.23). Catalysed by NAD+ kinase: H3Z74_08025.
* NAD+ <=> Nicotinamide. NAD+ + Histone N6-acetyl-L-lysine + H2O <=> Nicotinamide + Histone-L-lysine + O-Acetyl-ADP-ribose + H+ (R10633, EC 2.3.1.286). Catalysed by NAD-dependent protein deacetylase/lipoamidase: H3Z74_01270.
* NAD+ <=> Nicotinamide. NAD+ + Protein N6-acetyl-L-lysine + H2O <=> Nicotinamide + Protein lysine + O-Acetyl-ADP-ribose + H+ (R10634, EC 2.3.1.286). Catalysed by NAD-dependent protein deacetylase/lipoamidase: H3Z74_01270.
* NAD+ <=> NADP+. NADPH + NAD+ + H+ <=> NADP+ + NADH + H+ (R13176, EC 7.1.1.1). Catalysed by proton-translocating NAD(P)+ transhydrogenase subunit alpha: H3Z74_00110, H3Z74_00120; proton-translocating NAD(P)+ transhydrogenase subunit beta: H3Z74_00125.
* dGDP <=> dGTP. dGTP + Pyruvate <=> dGDP + Phosphoenolpyruvate (R01858, EC 2.7.1.40). Catalysed by pyruvate kinase: pyk.
* dGDP <=> dGMP. ATP + dGMP <=> ADP + dGDP (R02090, EC 2.7.4.8). Catalysed by guanylate kinase: gmk.
* 4-Methyl-2-oxopentanoate <=> L-Leucine. L-Leucine + H2O + NAD+ <=> 4-Methyl-2-oxopentanoate + Ammonia + NADH + H+ (R01088, EC 1.4.1.9). Catalysed by leucine dehydrogenase: H3Z74_07150, H3Z74_14985.
* Links Enzyme N6-(lipoyl)lysine + 4-Methyl-2-oxopentanoate and [Dihydrolipoyllysine-residue (2-methylpropanoyl)transferase] S-(3-methylbutanoyl)dihydrolipoyllysine. 4-Methyl-2-oxopentanoate + Enzyme N6-(lipoyl)lysine <=> [Dihydrolipoyllysine-residue (2-methylpropanoyl)transferase] S-(3-methylbutanoyl)dihydrolipoyllysine + CO2 (R01702, EC 1.2.4.4). Catalysed by 2-oxoisovalerate dehydrogenase E1 component subunit alpha: H3Z74_19185; 2-oxoisovalerate dehydrogenase E1 component subunit beta: H3Z74_19180.
* (Alginate)n <=> Oligouronide with 4-deoxy-alpha-L-erythro-hex-4-enopyranuronosyl group (R03706, EC 4.2.2.3). Catalysed by poly(beta-D-mannuronate) lyase: H3Z74_06335.
* L-Alanine <=> Pyruvate. L-Alanine + NAD+ + H2O <=> Pyruvate + Ammonia + NADH + H+ (R00396, EC 1.4.1.1). Catalysed by alanine dehydrogenase: ald (H3Z74_07185).
* L-Alanine <=> D-Alanine (R00401, EC 5.1.1.1). Catalysed by alanine racemase: alr (H3Z74_13675).
* Formate <=> CO2. Formate + NAD+ <=> H+ + CO2 + NADH (R00519, EC 1.17.1.9). Catalysed by formate dehydrogenase major subunit: fdhF (H3Z74_17835); formate dehydrogenase iron-sulfur subunit: H3Z74_17830; formate dehydrogenase subunit delta: H3Z74_17840; formate dehydrogenase subunit gamma: H3Z74_17825.
* 4-Guanidinobutanamide <=> 4-Guanidinobutanoate. 4-Guanidinobutanamide + H2O <=> 4-Guanidinobutanoate + Ammonia (R03180, EC 3.5.1.4). Catalysed by amidase: H3Z74_02895, H3Z74_02900, H3Z74_10940, H3Z74_11155, H3Z74_13415, H3Z74_20065, H3Z74_23635.
* L-Arginine <=> D-Arginine (R00567, EC 5.1.1.10). Catalysed by amino-acid racemase: H3Z74_16640.
* Indole <=> L-Tryptophan. L-Serine + Indole <=> L-Tryptophan + H2O (R00674, EC 4.2.1.20). Catalysed by tryptophan synthase beta chain: trpB.
* Pyridoxal phosphate <=> Pyridoxamine phosphate. Pyridoxamine phosphate + H2O + Oxygen <=> Pyridoxal phosphate + Ammonia + Hydrogen peroxide (R00277, EC 1.4.3.5). Catalysed by pyridoxamine 5'-phosphate oxidase: pdxH.
* D-Gluconic acid <=> D-Glucono-1,5-lactone. D-Glucono-1,5-lactone + H2O <=> D-Gluconic acid (R01519, EC 3.1.1.17). Catalysed by gluconolactonase: H3Z74_03605.
* D-Glucono-1,5-lactone <=> D-Glucose. D-Glucose + Ubiquinone <=> D-Glucono-1,5-lactone + Ubiquinol (R06620, EC 1.1.5.2). Catalysed by quinoprotein glucose dehydrogenase: H3Z74_10555.
* 2-Dehydro-3-deoxy-D-gluconate <=> (4S)-4,6-Dihydroxy-2,5-dioxohexanoate. 2-Dehydro-3-deoxy-D-gluconate + NAD+ <=> (4S)-4,6-Dihydroxy-2,5-dioxohexanoate + NADH + H+ (R01542, EC 1.1.1.127). Catalysed by 2-dehydro-3-deoxy-D-gluconate 5-dehydrogenase: kduD (H3Z74_15855), kduD (H3Z74_23365).
* O-Phospho-L-serine <=> L-Cysteine. O-Phospho-L-serine + Hydrogen sulfide <=> L-Cysteine + Orthophosphate (R07274, EC 2.5.1.47). Catalysed by cysteine synthase: H3Z74_04670, cysK.
* Thymidine <=> dTMP. ATP + Thymidine <=> ADP + dTMP (R01567, EC 2.7.1.21). Catalysed by thymidine kinase: H3Z74_19325.
* dTTP <=> dTMP. dTTP + H2O <=> dTMP + Diphosphate (R11323, EC 3.6.1.9, 3.6.1.-). Catalysed by nucleoside triphosphate diphosphatase: mazG; nucleoside triphosphate pyrophosphatase: maf.
* Thymidine <=> dTMP. dTMP + H2O <=> Thymidine + Orthophosphate (R01569, EC 3.1.3.5). Catalysed by 5'/3'-nucleotidase: surE.
* 7,8-Diaminononanoate <=> 8-Amino-7-(carboxyamino)nonanoate. 7,8-Diaminononanoate + CO2 <=> 8-Amino-7-(carboxyamino)nonanoate (R12933, EC 6.3.3.3). Catalysed by dethiobiotin synthetase: bioD.
* Pimeloyl-CoA <=> 6-Carboxyhex-2-enoyl-CoA. Pimeloyl-CoA + NAD+ <=> 6-Carboxyhex-2-enoyl-CoA + NADH + H+ (R05311, EC 1.3.1.62). Catalysed by pimeloyl-CoA dehydrogenase small subunit: H3Z74_23285.
* 3-Hydroxypimeloyl-CoA <=> 3-Oxopimeloyl-CoA. 3-Hydroxypimeloyl-CoA + NAD+ <=> 3-Oxopimeloyl-CoA + NADH + H+ (R05305, EC 1.1.1.35). Catalysed by 3-hydroxyacyl-CoA dehydrogenase: H3Z74_10935.
* 3-Oxopimeloyl-CoA <=> Glutaryl-CoA. 3-Oxopimeloyl-CoA + CoA <=> Glutaryl-CoA + Acetyl-CoA (R05586, EC 2.3.1.16). Catalysed by acetyl-CoA acyltransferase: H3Z74_00610, H3Z74_12120, H3Z74_19240.
* Biotin <=> Biotinyl-5'-AMP. ATP + Biotin <=> Diphosphate + Biotinyl-5'-AMP (R01074, EC 6.3.4.15). Catalysed by BirA family transcriptional regulator, biotin operon repressor / biotin---[acetyl-CoA-carboxylase] ligase: H3Z74_10715.
* Biotinyl-5'-AMP <=> Holo-[carboxylase]. Biotinyl-5'-AMP + Apo-[carboxylase] <=> AMP + Holo-[carboxylase] (R05145, EC 6.3.4.15). Catalysed by BirA family transcriptional regulator, biotin operon repressor / biotin---[acetyl-CoA-carboxylase] ligase: H3Z74_10715.
* HCO3- <=> CO2. HCO3- + H+ <=> CO2 + H2O (R10092, EC 4.2.1.1). Catalysed by carbonic anhydrase: H3Z74_09025, H3Z74_16545; carbonic anhydrase: H3Z74_08215.
* Maltose <=> D-Glucose. Maltose + H2O <=> 2 D-Glucose (R00028, EC 3.2.1.20). Catalysed by alpha-glucosidase: H3Z74_00935, H3Z74_12270.
* Tetrahydrobiopterin <=> 4a-Hydroxytetrahydrobiopterin. L-Phenylalanine + Tetrahydrobiopterin + Oxygen <=> L-Tyrosine + 4a-Hydroxytetrahydrobiopterin (R07211, EC 1.14.16.1). Catalysed by phenylalanine-4-hydroxylase: H3Z74_05070, H3Z74_13975.
* 4a-Hydroxytetrahydrobiopterin <=> Dihydrobiopterin. 4a-Hydroxytetrahydrobiopterin <=> Dihydrobiopterin + H2O (R04734, EC 4.2.1.96). Catalysed by 4a-hydroxytetrahydrobiopterin dehydratase: H3Z74_19155.
* Tetrahydrobiopterin <=> 7,8-Dihydrobiopterin. Tetrahydrobiopterin + NADP+ <=> 7,8-Dihydrobiopterin + NADPH + H+ (R11765, EC 1.5.1.3). Catalysed by dihydrofolate reductase: H3Z74_15440.
* Naringenin 7-O-beta-D-glucoside <=> Naringin. Naringin + H2O <=> Naringenin 7-O-beta-D-glucoside + beta-L-Rhamnose (R13064, EC 3.2.1.40). Catalysed by alpha-L-rhamnosidase: H3Z74_08395, H3Z74_19620.
* Naringenin <=> Naringenin 7-O-beta-D-glucoside. Naringenin 7-O-beta-D-glucoside + H2O <=> Naringenin + beta-D-Glucose (R13081, EC 3.2.1.21). Catalysed by beta-glucosidase: H3Z74_06780, H3Z74_15835, H3Z74_16935, H3Z74_18705, H3Z74_19590; beta-glucosidase: H3Z74_00455, H3Z74_00615, H3Z74_00810, H3Z74_11165.
* (S)-4-Hydroxymandelonitrile <=> Dhurrin. Dhurrin + H2O <=> (S)-4-Hydroxymandelonitrile + beta-D-Glucose (R10035, EC 3.2.1.21). Catalysed by beta-glucosidase: H3Z74_06780, H3Z74_15835, H3Z74_16935, H3Z74_18705, H3Z74_19590; beta-glucosidase: H3Z74_00455, H3Z74_00615, H3Z74_00810, H3Z74_11165.
* Galactosylceramide <=> Sulfatide. Sulfatide + H2O <=> Galactosylceramide + Sulfate (R04856, EC 3.1.6.1). Catalysed by arylsulfatase: H3Z74_19480.
* Reduced FMN <=> FMN. Reduced FMN + NADP+ <=> FMN + NADPH + H+ (R05706, EC 1.5.1.38). Catalysed by FMN reductase: H3Z74_19875.
* S-(Hydroxymethyl)glutathione <=> S-Formylglutathione. S-(Hydroxymethyl)glutathione + NAD+ <=> S-Formylglutathione + NADH + H+ (R06983, EC 1.1.1.284). Catalysed by S-(hydroxymethyl)glutathione dehydrogenase / alcohol dehydrogenase: H3Z74_06805, H3Z74_10995.
* S-Formylglutathione <=> Formate. S-Formylglutathione + H2O <=> Formate + Glutathione (R00527, EC 3.1.2.12). Catalysed by S-formylglutathione hydrolase: fghA (H3Z74_04160).
* Molybdoenzyme molybdenum cofactor <=> Guanylyl molybdenum cofactor. Molybdoenzyme molybdenum cofactor + GTP <=> Guanylyl molybdenum cofactor + Diphosphate (R11581, EC 2.7.7.77). Catalysed by molybdenum cofactor guanylyltransferase: H3Z74_17850.
* Molybdoenzyme molybdenum cofactor <=> Cytidylyl molybdenum cofactor. Molybdoenzyme molybdenum cofactor + CTP <=> Cytidylyl molybdenum cofactor + Diphosphate (R11582, EC 2.7.7.76). Catalysed by molybdenum cofactor cytidylyltransferase: H3Z74_14025.
* Ureidoacrylate <=> Aminoacrylate. Ureidoacrylate + H2O <=> Aminoacrylate + Carbamate (R09980, EC 3.5.1.110). Catalysed by ureidoacrylate peracid hydrolase: rutB.
* Propanoate <=> Propanoyl-CoA. ATP + Propanoate + CoA <=> AMP + Diphosphate + Propanoyl-CoA (R00925, EC 6.2.1.1). Catalysed by acetyl-CoA synthetase: acs.
* Propanoate <=> Propanoyl phosphate. ATP + Propanoate <=> ADP + Propanoyl phosphate (R01353, EC 2.7.2.1). Catalysed by acetate kinase: H3Z74_05160.
* D-Galactosamine 6-phosphate <=> D-Tagatose 6-phosphate. D-Galactosamine 6-phosphate + H2O <=> D-Tagatose 6-phosphate + Ammonia (R08365, EC 3.5.99.-). Catalysed by D-galactosamine 6-phosphate deaminase/isomerase: H3Z74_23420.
* D-Tagatose 1,6-bisphosphate <=> D-Glyceraldehyde 3-phosphate. D-Tagatose 1,6-bisphosphate <=> Glycerone phosphate + D-Glyceraldehyde 3-phosphate (R01069, EC 4.1.2.40). Catalysed by D-tagatose-1,6-bisphosphate aldolase subunit GatZ/KbaZ: H3Z74_23425.
* myo-Inositol 4-phosphate <=> myo-Inositol. myo-Inositol 4-phosphate + H2O <=> myo-Inositol + Orthophosphate (R01186, EC 3.1.3.25). Catalysed by myo-inositol-1(or 4)-monophosphatase: H3Z74_03095, H3Z74_10800.
* 1D-myo-Inositol 3-phosphate <=> CDP-1L-myo-inositol. CTP + 1D-myo-Inositol 3-phosphate <=> Diphosphate + CDP-1L-myo-inositol (R09669, EC 2.7.7.74). Catalysed by 1L-myo-inositol 1-phosphate cytidylyltransferase: H3Z74_19210; 1L-myo-inositol 1-phosphate cytidylyltransferase / CDP-L-myo-inositol myo-inositolphosphotransferase: H3Z74_16915.
* CDP-1L-myo-inositol <=> Bis(1L-myo-inositol)-3,1'-phosphate 1-phosphate. CDP-1L-myo-inositol + 1D-myo-Inositol 3-phosphate <=> CMP + Bis(1L-myo-inositol)-3,1'-phosphate 1-phosphate (R09670, EC 2.7.8.34). Catalysed by 1L-myo-inositol 1-phosphate cytidylyltransferase / CDP-L-myo-inositol myo-inositolphosphotransferase: H3Z74_16915.
* Agmatine <=> N-Carbamoylputrescine. Agmatine + H2O <=> N-Carbamoylputrescine + Ammonia (R01416, EC 3.5.3.12). Catalysed by agmatine deiminase: H3Z74_19765.
* N-Carbamoylputrescine <=> Putrescine. N-Carbamoylputrescine + H2O <=> Putrescine + CO2 + Ammonia (R01152, EC 3.5.1.53). Catalysed by N-carbamoylputrescine amidase: aguB (H3Z74_19780).
* 4-Aminobutyraldehyde <=> 4-Aminobutanoate. 4-Aminobutyraldehyde + NADP+ + H2O <=> 4-Aminobutanoate + NADPH + H+ (R01986, EC 1.2.1.3). Catalysed by aldehyde dehydrogenase (NAD+): H3Z74_12020.
* 4-Aminobutyraldehyde <=> 4-Aminobutanoate. 4-Aminobutyraldehyde + NAD+ + H2O <=> 4-Aminobutanoate + NADH + H+ (R02549, EC 1.2.1.3). Catalysed by aldehyde dehydrogenase (NAD+): H3Z74_12020.
* 3,4-Dihydroxymandelaldehyde <=> 3,4-Dihydroxyphenylethyleneglycol. 3,4-Dihydroxyphenylethyleneglycol + NAD+ <=> 3,4-Dihydroxymandelaldehyde + NADH + H+ (R04880, EC 1.1.1.1). Catalysed by S-(hydroxymethyl)glutathione dehydrogenase / alcohol dehydrogenase: H3Z74_06805, H3Z74_10995.
* L-Glutamate 5-semialdehyde <=> L-Glutamate. L-Glutamate 5-semialdehyde + NAD+ + H2O <=> L-Glutamate + NADH + H+ (R00245, EC 1.2.1.88). Catalysed by RHH-type transcriptional regulator, proline utilization regulon repressor / proline dehydrogenase / delta 1-pyrroline-5-carboxylate dehydrogenase: putA.
* 3'-Phosphoadenylyl sulfate <=> Adenylyl sulfate. 3'-Phosphoadenylyl sulfate + H2O <=> Adenylyl sulfate + Orthophosphate (R00508, EC 3.1.3.7). Catalysed by 3'(2'), 5'-bisphosphate nucleotidase: H3Z74_09775.
* D-Galactose <=> D-Galactono-1,4-lactone. D-Galactose + NAD+ <=> D-Galactono-1,4-lactone + NADH + H+ (R01094, EC 1.1.1.48). Catalysed by D-galactose 1-dehydrogenase: H3Z74_00310.
* D-Galactose <=> D-Galactono-1,4-lactone. D-Galactose + NADP+ <=> D-Galactono-1,4-lactone + NADPH + H+ (R01097, EC 1.1.1.48). Catalysed by D-galactose 1-dehydrogenase: H3Z74_00310.
* Arabinan <=> L-Arabinose. Arabinan + H2O <=> Arabinan + L-Arabinose (R01762, EC 3.2.1.55). Catalysed by alpha-L-arabinofuranosidase: H3Z74_13250.
* Lactose <=> alpha-D-Glucose + D-Galactose. Lactose + H2O <=> alpha-D-Glucose + D-Galactose (R01678, EC 3.2.1.23). Catalysed by beta-galactosidase: H3Z74_04120, H3Z74_18170.
* Raffinose <=> Sucrose. Raffinose + H2O <=> D-Galactose + Sucrose (R01103, EC 3.2.1.22). Catalysed by alpha-galactosidase: H3Z74_00375, H3Z74_23435.
* Melibiose <=> D-Glucose. Melibiose + H2O <=> D-Galactose + D-Glucose (R01101, EC 3.2.1.22). Catalysed by alpha-galactosidase: H3Z74_00375, H3Z74_23435.
* D-Gal alpha 1->6D-Gal alpha 1->6D-Glucose <=> D-Galactose. D-Gal alpha 1->6D-Gal alpha 1->6D-Glucose + H2O <=> D-Galactose + Melibiose (R05549, EC 3.2.1.22). Catalysed by alpha-galactosidase: H3Z74_00375, H3Z74_23435.
* Raffinose <=> Stachyose. Stachyose + H2O <=> Raffinose + D-Galactose (R03634, EC 3.2.1.22). Catalysed by alpha-galactosidase: H3Z74_00375, H3Z74_23435.
* sn-Glycerol 3-phosphate <=> Glycerone phosphate. sn-Glycerol 3-phosphate + NAD+ <=> Glycerone phosphate + NADH + H+ (R00842, EC 1.1.1.94). Catalysed by glycerol-3-phosphate dehydrogenase (NAD(P)+): H3Z74_20930.
* sn-Glycerol 3-phosphate <=> Glycerone phosphate. sn-Glycerol 3-phosphate + NADP+ <=> Glycerone phosphate + NADPH + H+ (R00844, EC 1.1.1.94). Catalysed by glycerol-3-phosphate dehydrogenase (NAD(P)+): H3Z74_20930.
* sn-Glycerol 3-phosphate <=> Glycerol. ATP + Glycerol <=> ADP + sn-Glycerol 3-phosphate (R00847, EC 2.7.1.30). Catalysed by glycerol kinase: H3Z74_10915.
* sn-Glycerol 3-phosphate <=> Glycerone phosphate. sn-Glycerol 3-phosphate + FAD <=> Glycerone phosphate + FADH2 (R00848, EC 1.1.5.3). Catalysed by glycerol-3-phosphate dehydrogenase: glpD (H3Z74_14385).
* sn-Glycerol 3-phosphate <=> 1-Acyl-sn-glycerol 3-phosphate. Acyl phosphate + sn-Glycerol 3-phosphate <=> 1-Acyl-sn-glycerol 3-phosphate + Orthophosphate (R12241, EC 2.3.1.275). Catalysed by acyl phosphate:glycerol-3-phosphate acyltransferase: plsY (H3Z74_01225), plsY (H3Z74_22220).
* 1-Organyl-2-lyso-sn-glycero-3-phosphocholine <=> 1-Radyl-2-acyl-sn-glycero-3-phosphocholine. 1-Radyl-2-acyl-sn-glycero-3-phosphocholine + H2O <=> 1-Organyl-2-lyso-sn-glycero-3-phosphocholine + Carboxylate (R07387, EC 3.1.1.4). Catalysed by phospholipase A1/A2: H3Z74_21285.
* N-Acetyl-D-glucosamine 6-phosphate <=> D-Glucosamine 6-phosphate. N-Acetyl-D-glucosamine 6-phosphate + H2O <=> D-Glucosamine 6-phosphate + Acetate (R02059, EC 3.5.1.25). Catalysed by N-acetylglucosamine-6-phosphate deacetylase: nagA (H3Z74_19485).
* 3-(Methylthio)propanoate <=> 1,2-Dihydroxy-5-(methylthio)pent-1-en-3-one. 1,2-Dihydroxy-5-(methylthio)pent-1-en-3-one + Oxygen <=> 3-(Methylthio)propanoate + Formate + CO (R07363, EC 1.13.11.53). Catalysed by 1,2-dihydroxy-3-keto-5-methylthiopentene dioxygenase: H3Z74_03020.
* Phytic acid <=> D-myo-Inositol 1,2,4,5,6-pentakisphosphate. Phytic acid + H2O <=> D-myo-Inositol 1,2,4,5,6-pentakisphosphate + Orthophosphate (R03371, EC 3.1.3.8). Catalysed by 3-phytase: H3Z74_15210.
* Lactosylceramide <=> Globotriaosylceramide. H2O + Globotriaosylceramide <=> D-Galactose + Lactosylceramide (R05961, EC 3.2.1.22). Catalysed by alpha-galactosidase: H3Z74_00375, H3Z74_23435.
* Globotriaosylceramide <=> Globoside. H2O + Globoside <=> N-Acetyl-D-galactosamine + Globotriaosylceramide (R05963, EC 3.2.1.52). Catalysed by hexosaminidase: H3Z74_19505.
* GM3 <=> GM2. GM2 + H2O <=> GM3 + N-Acetyl-D-galactosamine (R06004, EC 3.2.1.52). Catalysed by hexosaminidase: H3Z74_19505.
* 5-Dehydro-4-deoxy-D-glucuronate <=> (4S)-4,6-Dihydroxy-2,5-dioxohexanoate (R04383, EC 5.3.1.17). Catalysed by 4-deoxy-L-threo-5-hexosulose-uronate ketol-isomerase: kduI (H3Z74_15850), kduI (H3Z74_18150), kduI (H3Z74_23370).
* CDP-diacylglycerol <=> Phosphatidylglycerophosphate. CDP-diacylglycerol + sn-Glycerol 3-phosphate <=> CMP + Phosphatidylglycerophosphate (R01801, EC 2.7.8.5). Catalysed by CDP-diacylglycerol---glycerol-3-phosphate 3-phosphatidyltransferase: pgsA (H3Z74_03860).
* Cardiolipin <=> Phosphatidylglycerol. 2 Phosphatidylglycerol <=> Cardiolipin + Glycerol (R07390, EC 2.7.8.-). Catalysed by cardiolipin synthase A/B: H3Z74_20165.
* D-Glucose 6-phosphate <=> D-Glucose. ATP + D-Glucose <=> ADP + D-Glucose 6-phosphate (R00299, EC 2.7.1.2). Catalysed by glucokinase: glk.
* D-Glucose 6-phosphate <=> D-Fructose 6-phosphate (R00771, EC 5.3.1.9). Catalysed by glucose-6-phosphate isomerase: pgi.
* D-Glucose 6-phosphate <=> 1D-myo-Inositol 3-phosphate (R07324, EC 5.5.1.4). Catalysed by myo-inositol-1-phosphate synthase: H3Z74_19205.
* Lactosylceramide <=> Glucosylceramide. Lactosylceramide + H2O <=> Glucosylceramide + D-Galactose (R03355, EC 3.2.1.23). Catalysed by beta-galactosidase: H3Z74_04120, H3Z74_18170.
* Lactosylceramide sulfate <=> Gangliotriaosylceramide-II3 sulfate. Gangliotriaosylceramide-II3 sulfate + H2O <=> Lactosylceramide sulfate + N-Acetyl-D-galactosamine (R12963, EC 3.2.1.52). Catalysed by hexosaminidase: H3Z74_19505.
* Glutathione <=> Cys-Gly. Glutathione + H2O <=> Cys-Gly + L-Glutamate (R00494, EC 3.4.19.13). Catalysed by gamma-glutamyltranspeptidase / glutathione hydrolase: ggt (H3Z74_02785).
* Cys-Gly <=> Glycine + L-Cysteine. Cys-Gly + H2O <=> L-Cysteine + Glycine (R00899, EC 3.4.11.1, 3.4.11.2). Catalysed by leucyl aminopeptidase: H3Z74_08930, H3Z74_10570; aminopeptidase N: pepN (H3Z74_23880).
